A KEGG organism pathway
Organism: Porphyromonas asaccharolytica (Prokaryotes > Bacteria > Bacteroidota > Porphyromonas) (part 2 of 4)
Genes are placed on KEGG's reference pathway by orthology. The organism may not use every step.

[Reaction sequence 15]
Step 4: Enzyme N6-(dihydrolipoyl)lysine <=> Enzyme N6-(lipoyl)lysine. Enzyme N6-(dihydrolipoyl)lysine + NAD+ <=> Enzyme N6-(lipoyl)lysine + NADH + H+ (R07618, EC 1.8.1.4). Catalysed by dihydrolipoyl dehydrogenase: Poras_1362.

[Reaction sequence 16]
Step 1: D-Glucose 1-phosphate <=> dTDP-glucose. dTTP + D-Glucose 1-phosphate <=> Diphosphate + dTDP-glucose (R02328, EC 2.7.7.24). Catalysed by glucose-1-phosphate thymidylyltransferase: Poras_0060.
Step 2: dTDP-glucose <=> dTDP-4-oxo-6-deoxy-D-glucose. dTDP-glucose <=> dTDP-4-oxo-6-deoxy-D-glucose + H2O (R06513, EC 4.2.1.46). Catalysed by dTDP-glucose 4,6-dehydratase: Poras_1681.
Step 3: dTDP-4-oxo-6-deoxy-D-glucose <=> dTDP-4-dehydro-beta-L-rhamnose (R06514, EC 5.1.3.13). Catalysed by dTDP-4-dehydrorhamnose 3,5-epimerase: Poras_1680.
Step 4: dTDP-4-dehydro-beta-L-rhamnose <=> dTDP-L-rhamnose. dTDP-L-rhamnose + NADP+ <=> dTDP-4-dehydro-beta-L-rhamnose + NADPH + H+ (R02777, EC 1.1.1.133). Catalysed by dTDP-4-dehydrorhamnose reductase: Poras_0482.

[Reaction sequence 17]
Step 1: Octanoyl-[acp] <=> [Lipoyl-carrier protein E2]-N6-octanoyl-L-lysine. Octanoyl-[acp] + Lipoyl-carrier protein E2 <=> [Lipoyl-carrier protein E2]-N6-octanoyl-L-lysine + Acyl-carrier protein (R12427, EC 2.3.1.181). Catalysed by lipoyl(octanoyl) transferase: Poras_1205.
Step 2: [Lipoyl-carrier protein E2]-N6-octanoyl-L-lysine <=> Enzyme N6-(dihydrolipoyl)lysine. [Lipoyl-carrier protein E2]-N6-octanoyl-L-lysine + [Fe-S] cluster scaffold protein carrying a [4Fe-4S]2+ cluster + 2 S-Adenosyl-L-methionine + 2 Reduced [2Fe-2S] ferredoxin + 8 H+ <=> Enzyme N6-(dihydrolipoyl)lysine + [Fe-S] cluster scaffold protein + 2 Hydrogen sulfide + 4 Fe2+ + 2 L-Methionine + 2 5'-Deoxyadenosine + 2 Oxidized [2Fe-2S] ferredoxin (R12423, EC 2.8.1.8). Catalysed by lipoyl synthase: Poras_1655.
Step 3: From the substrate of step 1: Octanoyl-[acp] <=> [Glycine cleavage system H]-N6-octanoyl-L-lysine. Octanoyl-[acp] + Glycine cleavage system H <=> [Glycine cleavage system H]-N6-octanoyl-L-lysine + Acyl-carrier protein (R12428, EC 2.3.1.181). Catalysed by lipoyl(octanoyl) transferase: Poras_1205.
Step 4: [Glycine cleavage system H]-N6-octanoyl-L-lysine <=> Dihydrolipoylprotein. [Glycine cleavage system H]-N6-octanoyl-L-lysine + [Fe-S] cluster scaffold protein carrying a [4Fe-4S]2+ cluster + 2 S-Adenosyl-L-methionine + 2 Reduced [2Fe-2S] ferredoxin + 8 H+ <=> Dihydrolipoylprotein + [Fe-S] cluster scaffold protein + 2 Hydrogen sulfide + 4 Fe2+ + 2 L-Methionine + 2 5'-Deoxyadenosine + 2 Oxidized [2Fe-2S] ferredoxin (R12424, EC 2.8.1.8). Catalysed by lipoyl synthase: Poras_1655.

[Reaction sequence 18]
Step 1: 3-Phospho-D-glycerate <=> 3-Phosphonooxypyruvate. 3-Phospho-D-glycerate + NAD+ <=> 3-Phosphonooxypyruvate + NADH + H+ (R01513, EC 1.1.1.95). Catalysed by D-3-phosphoglycerate dehydrogenase / 2-oxoglutarate reductase: Poras_1304.
Step 2: 3-Phosphonooxypyruvate <=> O-Phospho-L-serine. O-Phospho-L-serine + 2-Oxoglutarate <=> 3-Phosphonooxypyruvate + L-Glutamate (R04173, EC 2.6.1.52). Catalysed by phosphoserine aminotransferase: Poras_1303.
Step 3: O-Phospho-L-serine <=> L-Serine. O-Phospho-L-serine + H2O <=> L-Serine + Orthophosphate (R00582, EC 3.1.3.3). Catalysed by phosphoserine phosphatase: Poras_1511.

[Reaction sequence 19]
Step 1: Phosphatidate <=> CDP-diacylglycerol. CTP + Phosphatidate <=> Diphosphate + CDP-diacylglycerol (R01799, EC 2.7.7.41). Catalysed by phosphatidate cytidylyltransferase: Poras_0887.
Step 2: CDP-diacylglycerol <=> Phosphatidylserine. CDP-diacylglycerol + L-Serine <=> CMP + Phosphatidylserine (R01800, EC 2.7.8.8). Catalysed by CDP-diacylglycerol---serine O-phosphatidyltransferase: Poras_1102.
Step 3: Phosphatidylserine <=> Phosphatidylethanolamine. Phosphatidylserine <=> Phosphatidylethanolamine + CO2 (R02055, EC 4.1.1.65). Catalysed by phosphatidylserine decarboxylase: Poras_1101.

[Reaction sequence 20]
Step 1: D-Fructose 6-phosphate <=> D-Mannose 6-phosphate. D-Mannose 6-phosphate <=> D-Fructose 6-phosphate (R00772, EC 5.3.1.8). Catalysed by mannose-6-phosphate isomerase: Poras_0641.
Step 2: D-Mannose 6-phosphate <=> D-Mannose 1-phosphate (R01818, EC 5.4.2.8). Catalysed by phosphomannomutase: Poras_0200.
Step 3: D-Mannose 1-phosphate <=> GDP-mannose. GTP + D-Mannose 1-phosphate <=> Diphosphate + GDP-mannose (R00885, EC 2.7.7.13). Catalysed by mannose-1-phosphate guanylyltransferase: Poras_0693.

[Reaction sequence 21]
Step 1: Acetyl-CoA <=> Acetyl phosphate. Acetyl-CoA + Orthophosphate <=> CoA + Acetyl phosphate (R00230, EC 2.3.1.8). Catalysed by phosphate acetyltransferase: Poras_1714.
Step 2: Acetyl phosphate <=> Acetate. ATP + Acetate <=> ADP + Acetyl phosphate (R00315, EC 2.7.2.1). Catalysed by acetate kinase: Poras_1713.

[Reaction sequence 22]
Step 1: (S)-Malate <=> Pyruvate + CO2. (S)-Malate + NADP+ <=> Pyruvate + CO2 + NADPH + H+ (R00216, EC 1.1.1.40). Catalysed by malate dehydrogenase (oxaloacetate-decarboxylating)(NADP+): Poras_1468.
Step 2: Pyruvate <=> Phosphoenolpyruvate. ATP + Pyruvate + Orthophosphate <=> AMP + Phosphoenolpyruvate + Diphosphate (R00206, EC 2.7.9.1). Catalysed by pyruvate, orthophosphate dikinase: Poras_0261.

[Reaction sequence 23]
Step 1: GDP-mannose <=> GDP-4-dehydro-6-deoxy-D-mannose. GDP-mannose <=> GDP-4-dehydro-6-deoxy-D-mannose + H2O (R00888, EC 4.2.1.47). Catalysed by GDPmannose 4,6-dehydratase: Poras_0432.
Step 2: GDP-4-dehydro-6-deoxy-D-mannose <=> GDP-L-fucose. GDP-L-fucose + NADP+ <=> GDP-4-dehydro-6-deoxy-D-mannose + NADPH + H+ (R05692, EC 1.1.1.271). Catalysed by GDP-L-fucose synthase: Poras_0433.

[Reaction sequence 24 (genes listed for only part of it)]
Step 1: 5-Phospho-alpha-D-ribose 1-diphosphate + L-Glutamine <=> 5-Phosphoribosylamine. 5-Phosphoribosylamine + Diphosphate + L-Glutamate <=> L-Glutamine + 5-Phospho-alpha-D-ribose 1-diphosphate + H2O (R01072, EC 2.4.2.14). Catalysed by amidophosphoribosyltransferase: Poras_1092.
Step 2: 5-Phosphoribosylamine <=> 5'-Phosphoribosylglycinamide. ATP + 5-Phosphoribosylamine + Glycine <=> ADP + Orthophosphate + 5'-Phosphoribosylglycinamide (R04144, EC 6.3.4.13). Catalysed by phosphoribosylamine---glycine ligase: Poras_0242.
Step 3: 5'-Phosphoribosylglycinamide <=> 5'-Phosphoribosyl-N-formylglycinamide. 10-Formyltetrahydrofolate + 5'-Phosphoribosylglycinamide <=> Tetrahydrofolate + 5'-Phosphoribosyl-N-formylglycinamide (R04325, EC 2.1.2.2). Catalysed by phosphoribosylglycinamide formyltransferase 1: Poras_0300.
Step 4: 5'-Phosphoribosyl-N-formylglycinamide <=> 2-(Formamido)-N1-(5'-phosphoribosyl)acetamidine. ATP + 5'-Phosphoribosyl-N-formylglycinamide + L-Glutamine + H2O <=> ADP + Orthophosphate + 2-(Formamido)-N1-(5'-phosphoribosyl)acetamidine + L-Glutamate (R04463, EC 6.3.5.3). Catalysed by phosphoribosylformylglycinamidine synthase: Poras_1225.
Step 5: 2-(Formamido)-N1-(5'-phosphoribosyl)acetamidine <=> Aminoimidazole ribotide. ATP + 2-(Formamido)-N1-(5'-phosphoribosyl)acetamidine <=> ADP + Orthophosphate + Aminoimidazole ribotide (R04208, EC 6.3.3.1). Catalysed by phosphoribosylformylglycinamidine cyclo-ligase: Poras_0720.
Step 6: Aminoimidazole ribotide <=> 5-Carboxyamino-1-(5-phospho-D-ribosyl)imidazole. Reaction R07404. No gene is listed for this step.
Step 7: 5-Carboxyamino-1-(5-phospho-D-ribosyl)imidazole <=> 1-(5-Phospho-D-ribosyl)-5-amino-4-imidazolecarboxylate (R07405, EC 5.4.99.18). Catalysed by 5-(carboxyamino)imidazole ribonucleotide mutase: Poras_1411.
Step 8: 1-(5-Phospho-D-ribosyl)-5-amino-4-imidazolecarboxylate <=> 1-(5'-Phosphoribosyl)-5-amino-4-(N-succinocarboxamide)-imidazole. ATP + 1-(5-Phospho-D-ribosyl)-5-amino-4-imidazolecarboxylate + L-Aspartate <=> ADP + Orthophosphate + 1-(5'-Phosphoribosyl)-5-amino-4-(N-succinocarboxamide)-imidazole (R04591, EC 6.3.2.6). Catalysed by phosphoribosylaminoimidazole-succinocarboxamide synthase: Poras_0178.
Step 9: 1-(5'-Phosphoribosyl)-5-amino-4-(N-succinocarboxamide)-imidazole <=> 1-(5'-Phosphoribosyl)-5-amino-4-imidazolecarboxamide. 1-(5'-Phosphoribosyl)-5-amino-4-(N-succinocarboxamide)-imidazole <=> Fumarate + 1-(5'-Phosphoribosyl)-5-amino-4-imidazolecarboxamide (R04559, EC 4.3.2.2). Catalysed by adenylosuccinate lyase: Poras_1311.
Step 10: 1-(5'-Phosphoribosyl)-5-amino-4-imidazolecarboxamide <=> 1-(5'-Phosphoribosyl)-5-formamido-4-imidazolecarboxamide. 10-Formyltetrahydrofolate + 1-(5'-Phosphoribosyl)-5-amino-4-imidazolecarboxamide <=> Tetrahydrofolate + 1-(5'-Phosphoribosyl)-5-formamido-4-imidazolecarboxamide (R04560, EC 2.1.2.3). Catalysed by phosphoribosylaminoimidazolecarboxamide formyltransferase / IMP cyclohydrolase: Poras_0699.
Step 11: 1-(5'-Phosphoribosyl)-5-formamido-4-imidazolecarboxamide <=> IMP. IMP + H2O <=> 1-(5'-Phosphoribosyl)-5-formamido-4-imidazolecarboxamide (R01127, EC 3.5.4.10). Catalysed by phosphoribosylaminoimidazolecarboxamide formyltransferase / IMP cyclohydrolase: Poras_0699.

[Reaction sequence 25 (genes listed for only part of it)]
Step 1: alpha-D-Glucose <=> alpha-D-Glucose 6-phosphate. ATP + alpha-D-Glucose <=> ADP + alpha-D-Glucose 6-phosphate (R01786, EC 2.7.1.2). Catalysed by glucokinase: Poras_0592.
Step 2: alpha-D-Glucose 6-phosphate <=> D-Fructose 6-phosphate (R13199, EC 5.3.1.9). Catalysed by glucose-6-phosphate isomerase: Poras_1489.
Step 3: D-Fructose 6-phosphate <=> D-Fructose 1,6-bisphosphate. ATP + D-Fructose 6-phosphate <=> ADP + D-Fructose 1,6-bisphosphate (R00756, EC 2.7.1.11). Catalysed by 6-phosphofructokinase 1: Poras_1134.
Step 4: D-Fructose 1,6-bisphosphate <=> Glycerone phosphate + D-Glyceraldehyde 3-phosphate. Reaction R01068 (Poras_1181), as in step 7 of reaction sequence 5.
Step 5: Glycerone phosphate <=> D-Glyceraldehyde 3-phosphate. Reaction R01015 (Poras_1140), as in step 6 of reaction sequence 5.
Step 6: D-Glyceraldehyde 3-phosphate <=> 3-Phospho-D-glyceroyl phosphate. Reaction R01061 (Poras_0426), as in step 5 of reaction sequence 5.
Step 7: 3-Phospho-D-glyceroyl phosphate <=> 3-Phospho-D-glycerate. Reaction R01512 (Poras_1332), as in step 4 of reaction sequence 5.
Step 8: 3-Phospho-D-glycerate <=> 2-Phospho-D-glycerate. Reaction R01518 (Poras_1363), as in step 3 of reaction sequence 5.
Step 9: 2-Phospho-D-glycerate <=> Phosphoenolpyruvate. Reaction R00658 (Poras_0336), as in step 2 of reaction sequence 5.
Step 10: Phosphoenolpyruvate <=> Pyruvate. Reaction R00200. No gene is listed for this step.

[Reaction sequence 26 (genes listed for only part of it)]
Step 1: beta-D-Glucose 6-phosphate <=> D-Glucono-1,5-lactone 6-phosphate. Reaction R02736 or R10907. No gene is listed for this step.
Step 2: D-Glucono-1,5-lactone 6-phosphate <=> 6-Phospho-D-gluconate. D-Glucono-1,5-lactone 6-phosphate + H2O <=> 6-Phospho-D-gluconate (R02035, EC 3.1.1.31). Catalysed by 6-phosphogluconolactonase: Poras_0491.
Step 3: 6-Phospho-D-gluconate <=> D-Ribulose 5-phosphate. Reaction R01528 or R10221. No gene is listed for this step.
Step 4: D-Ribulose 5-phosphate <=> D-Xylulose 5-phosphate. Reaction R01529 (Poras_1683), as in step 4 of reaction sequence 9.
Step 5: From the product of step 3: D-Ribulose 5-phosphate <=> D-Ribose 5-phosphate. Reaction R01056 (Poras_1243), as in step 5 of reaction sequence 9.
Step 6: D-Ribose 5-phosphate + D-Xylulose 5-phosphate <=> Sedoheptulose 7-phosphate + D-Glyceraldehyde 3-phosphate. Reaction R01641 (Poras_0253), as in step 3 of reaction sequence 9.
Step 7: Sedoheptulose 7-phosphate + D-Glyceraldehyde 3-phosphate <=> D-Erythrose 4-phosphate + D-Fructose 6-phosphate. Reaction R08575 (Poras_0507), as in step 2 of reaction sequence 9.
Step 8: D-Erythrose 4-phosphate + D-Xylulose 5-phosphate <=> D-Fructose 6-phosphate + D-Glyceraldehyde 3-phosphate. Reaction R01067 (Poras_0253), as in step 1 of reaction sequence 9.
Step 9: D-Fructose 6-phosphate <=> alpha-D-Glucose 6-phosphate. Reaction R13199 (Poras_1489), as in step 2 of reaction sequence 25.
Step 10: alpha-D-Glucose 6-phosphate <=> beta-D-Glucose 6-phosphate (R02739, EC 5.3.1.9). Catalysed by glucose-6-phosphate isomerase: Poras_1489.

[Reaction sequence 27 (genes listed for only part of it)]
Step 1: D-Glyceraldehyde 3-phosphate + Pyruvate <=> 1-Deoxy-D-xylulose 5-phosphate. Pyruvate + D-Glyceraldehyde 3-phosphate <=> 1-Deoxy-D-xylulose 5-phosphate + CO2 (R05636, EC 2.2.1.7). Catalysed by 1-deoxy-D-xylulose-5-phosphate synthase: Poras_0679.
Step 2: 1-Deoxy-D-xylulose 5-phosphate <=> 2-C-Methyl-D-erythritol 4-phosphate. 2-C-Methyl-D-erythritol 4-phosphate + NADP+ <=> 1-Deoxy-D-xylulose 5-phosphate + NADPH + H+ (R05688, EC 1.1.1.267). Catalysed by 1-deoxy-D-xylulose-5-phosphate reductoisomerase: Poras_1485.
Step 3: 2-C-Methyl-D-erythritol 4-phosphate <=> 4-(Cytidine 5'-diphospho)-2-C-methyl-D-erythritol. 2-C-Methyl-D-erythritol 4-phosphate + CTP <=> 4-(Cytidine 5'-diphospho)-2-C-methyl-D-erythritol + Diphosphate (R05633, EC 2.7.7.60). Catalysed by 2-C-methyl-D-erythritol 4-phosphate cytidylyltransferase: Poras_1347.
Step 4: 4-(Cytidine 5'-diphospho)-2-C-methyl-D-erythritol <=> 2-Phospho-4-(cytidine 5'-diphospho)-2-C-methyl-D-erythritol. 4-(Cytidine 5'-diphospho)-2-C-methyl-D-erythritol + ATP <=> 2-Phospho-4-(cytidine 5'-diphospho)-2-C-methyl-D-erythritol + ADP (R05634, EC 2.7.1.148). Catalysed by 4-diphosphocytidyl-2-C-methyl-D-erythritol kinase: Poras_0312.
Step 5: 2-Phospho-4-(cytidine 5'-diphospho)-2-C-methyl-D-erythritol <=> 2-C-Methyl-D-erythritol 2,4-cyclodiphosphate. 2-Phospho-4-(cytidine 5'-diphospho)-2-C-methyl-D-erythritol <=> 2-C-Methyl-D-erythritol 2,4-cyclodiphosphate + CMP (R05637, EC 4.6.1.12). Catalysed by 2-C-methyl-D-erythritol 2,4-cyclodiphosphate synthase: Poras_1077.
Step 6: 2-C-Methyl-D-erythritol 2,4-cyclodiphosphate <=> 1-Hydroxy-2-methyl-2-butenyl 4-diphosphate. 2-C-Methyl-D-erythritol 2,4-cyclodiphosphate + 2 Reduced ferredoxin <=> 1-Hydroxy-2-methyl-2-butenyl 4-diphosphate + H2O + 2 Oxidized ferredoxin (R08689, EC 1.17.7.1). Catalysed by (E)-4-hydroxy-3-methylbut-2-enyl-diphosphate synthase: Poras_1412. Alternatively: 1-Hydroxy-2-methyl-2-butenyl 4-diphosphate + H2O + Oxidized flavodoxin <=> 2-C-Methyl-D-erythritol 2,4-cyclodiphosphate + Reduced flavodoxin (R10859, EC 1.17.7.3). Catalysed by (E)-4-hydroxy-3-methylbut-2-enyl-diphosphate synthase: Poras_1412.
Step 7: 1-Hydroxy-2-methyl-2-butenyl 4-diphosphate <=> Isopentenyl diphosphate. 1-Hydroxy-2-methyl-2-butenyl 4-diphosphate + 2 Reduced ferredoxin + 2 H+ <=> Isopentenyl diphosphate + 2 Oxidized ferredoxin + H2O (R05884, EC 1.17.7.4). Catalysed by 4-hydroxy-3-methylbut-2-en-1-yl diphosphate reductase: Poras_1081.
Step 8: Isopentenyl diphosphate <=> Dimethylallyl diphosphate. Reaction R01123. No gene is listed for this step.

[Reaction sequence 28 (genes listed for only part of it)]
Step 1: Acetyl-CoA <=> Pyruvate. Reaction R01196 (Poras_0513, Poras_1318, Poras_0514, Poras_1317, Poras_0869), as in the alternative to steps 1-3 of reaction sequence 15. Alternatively: Reaction R10866 (Poras_0869), as in the alternative to steps 1-3 of reaction sequence 15.
Step 2: Pyruvate <=> Phosphoenolpyruvate. Reaction R00206 (Poras_0261), as in step 2 of reaction sequence 22.
Step 3: Phosphoenolpyruvate <=> Oxaloacetate. Reaction R00345. No gene is listed for this step.
  Alternative to steps 2-3: Pyruvate <=> Oxaloacetate. ATP + Pyruvate + HCO3- <=> ADP + Orthophosphate + Oxaloacetate (R00344, EC 6.4.1.1). Catalysed by pyruvate carboxylase subunit B: Poras_0495.
Step 4: Oxaloacetate <=> (S)-Malate. (S)-Malate + NAD+ <=> Oxaloacetate + NADH + H+ (R00342, EC 1.1.1.37). Catalysed by malate dehydrogenase: Poras_0700.
Step 5: (S)-Malate <=> Fumarate. (S)-Malate <=> Fumarate + H2O (R01082, EC 4.2.1.2). Catalysed by fumarate hydratase, class I: Poras_1722; fumarate hydratase subunit alpha: Poras_0387; fumarate hydratase subunit beta: Poras_0388.
Step 6: Fumarate <=> Succinate. Quinone + Succinate <=> Hydroquinone + Fumarate (R02164, EC 1.3.5.1). Catalysed by succinate dehydrogenase flavoprotein subunit: Poras_1152; succinate dehydrogenase iron-sulfur subunit: Poras_1153; succinate dehydrogenase cytochrome b subunit: Poras_1151.
Step 7: Succinate <=> Succinyl-CoA. Reaction R00405. No gene is listed for this step.
Step 8: Succinyl-CoA <=> 2-Oxoglutarate. 2 Reduced ferredoxin + Succinyl-CoA + CO2 + 2 H+ <=> 2 Oxidized ferredoxin + 2-Oxoglutarate + CoA (R01197, EC 1.2.7.11, 1.2.7.3). Catalysed by 2-oxoglutarate/2-oxoacid ferredoxin oxidoreductase subunit alpha: Poras_0513, Poras_1318; 2-oxoglutarate/2-oxoacid ferredoxin oxidoreductase subunit beta: Poras_0514, Poras_1317; 2-oxoglutarate ferredoxin oxidoreductase subunit delta: Poras_1319; 2-oxoglutarate ferredoxin oxidoreductase subunit gamma: Poras_1316.
Step 9: 2-Oxoglutarate <=> Isocitrate. Reaction R00267. No gene is listed for this step.
Step 10: Isocitrate <=> cis-Aconitate. Reaction R01900. No gene is listed for this step.
Step 11: cis-Aconitate <=> Citrate. Reaction R01325. No gene is listed for this step.
Step 12: Citrate <=> (3S)-Citryl-CoA. Reaction R01322. No gene is listed for this step.
Step 13: (3S)-Citryl-CoA <=> Oxaloacetate + Acetyl-CoA. Reaction R00354. No gene is listed for this step.

[Reaction sequence 29 (genes listed for only part of it)]
Step 1: Chorismate <=> Isochorismate (R01717, EC 5.4.4.2). Catalysed by isochorismate synthase: Poras_0929.
Step 2: Isochorismate <=> 2-Succinyl-5-enolpyruvyl-6-hydroxy-3-cyclohexene-1-carboxylate. Isochorismate + 2-Oxoglutarate <=> 2-Succinyl-5-enolpyruvyl-6-hydroxy-3-cyclohexene-1-carboxylate + CO2 (R08165, EC 2.2.1.9). Catalysed by 2-succinyl-5-enolpyruvyl-6-hydroxy-3-cyclohexene-1-carboxylate synthase: Poras_0928.
Step 3: 2-Succinyl-5-enolpyruvyl-6-hydroxy-3-cyclohexene-1-carboxylate <=> (1R,6R)-6-Hydroxy-2-succinylcyclohexa-2,4-diene-1-carboxylate. Reaction R08166. No gene is listed for this step.
Step 4: (1R,6R)-6-Hydroxy-2-succinylcyclohexa-2,4-diene-1-carboxylate <=> 2-Succinylbenzoate. 2-Succinylbenzoate + H2O <=> (1R,6R)-6-Hydroxy-2-succinylcyclohexa-2,4-diene-1-carboxylate (R04031, EC 4.2.1.113). Catalysed by o-succinylbenzoate synthase: Poras_0926.
Step 5: 2-Succinylbenzoate <=> 2-Succinylbenzoyl-CoA. ATP + 2-Succinylbenzoate + CoA <=> AMP + Diphosphate + 2-Succinylbenzoyl-CoA (R04030, EC 6.2.1.26). Catalysed by o-succinylbenzoate---CoA ligase: Poras_0925.
Step 6: 2-Succinylbenzoyl-CoA <=> 1,4-Dihydroxy-2-naphthoyl-CoA. 2-Succinylbenzoyl-CoA <=> 1,4-Dihydroxy-2-naphthoyl-CoA + H2O (R07263, EC 4.1.3.36). Catalysed by naphthoate synthase: Poras_0927.
Step 7: 1,4-Dihydroxy-2-naphthoyl-CoA <=> 1,4-Dihydroxy-2-naphthoate. Reaction R07262. No gene is listed for this step.
Step 8: 1,4-Dihydroxy-2-naphthoate + all-trans-Polyprenyl diphosphate <=> Demethylmenaquinol. all-trans-Polyprenyl diphosphate + 1,4-Dihydroxy-2-naphthoate <=> Demethylmenaquinol + Diphosphate + CO2 (R10757, EC 2.5.1.74). Catalysed by 1,4-dihydroxy-2-naphthoate polyprenyltransferase: Poras_0984.
Step 9: Demethylmenaquinol <=> Menaquinol. Demethylmenaquinol + S-Adenosyl-L-methionine <=> Menaquinol + S-Adenosyl-L-homocysteine (R09736, EC 2.1.1.163). Catalysed by demethylmenaquinone methyltransferase / 2-methoxy-6-polyprenyl-1,4-benzoquinol methylase: Poras_0177.

[Reaction sequence 30 (genes listed for only part of it)]
Step 1: L-Aspartate <=> 4-Phospho-L-aspartate. ATP + L-Aspartate <=> ADP + 4-Phospho-L-aspartate (R00480, EC 2.7.2.4). Catalysed by aspartate kinase: Poras_0985.
Step 2: 4-Phospho-L-aspartate <=> L-Aspartate 4-semialdehyde. L-Aspartate 4-semialdehyde + Orthophosphate + NADP+ <=> 4-Phospho-L-aspartate + NADPH + H+ (R02291, EC 1.2.1.11). Catalysed by aspartate-semialdehyde dehydrogenase: Poras_1230.
Step 3: L-Aspartate 4-semialdehyde <=> (2S,4S)-4-Hydroxy-2,3,4,5-tetrahydrodipicolinate. L-Aspartate 4-semialdehyde + Pyruvate <=> (2S,4S)-4-Hydroxy-2,3,4,5-tetrahydrodipicolinate + H2O (R10147, EC 4.3.3.7). Catalysed by 4-hydroxy-tetrahydrodipicolinate synthase: Poras_1301.
Step 4: (2S,4S)-4-Hydroxy-2,3,4,5-tetrahydrodipicolinate <=> 2,3,4,5-Tetrahydrodipicolinate. 2,3,4,5-Tetrahydrodipicolinate + NAD+ + H2O <=> (2S,4S)-4-Hydroxy-2,3,4,5-tetrahydrodipicolinate + NADH + H+ (R04198, EC 1.17.1.8). Catalysed by 4-hydroxy-tetrahydrodipicolinate reductase: Poras_1010. Alternatively: 2,3,4,5-Tetrahydrodipicolinate + NADP+ + H2O <=> (2S,4S)-4-Hydroxy-2,3,4,5-tetrahydrodipicolinate + NADPH + H+ (R04199, EC 1.17.1.8). Catalysed by 4-hydroxy-tetrahydrodipicolinate reductase: Poras_1010.
Step 5: 2,3,4,5-Tetrahydrodipicolinate <=> L-2-Amino-6-oxoheptanedioate. L-2-Amino-6-oxoheptanedioate <=> 2,3,4,5-Tetrahydrodipicolinate + H2O (R04336). Non-enzymatic.
Step 6: L-2-Amino-6-oxoheptanedioate <=> meso-2,6-Diaminoheptanedioate. meso-2,6-Diaminoheptanedioate + NADP+ + H2O <=> L-2-Amino-6-oxoheptanedioate + Ammonia + NADPH + H+ (R02755, EC 1.4.1.16). Catalysed by diaminopimelate dehydrogenase: Poras_1203.
Step 7: meso-2,6-Diaminoheptanedioate <=> L-Lysine. Reaction R00451. No gene is listed for this step.

[Reaction sequence 31 (genes listed for only part of it)]
Step 1: Sulfur-carrier protein <=> Adenylyl-[sulfur-carrier protein]. Reaction R07459. No gene is listed for this step.
Step 2: Adenylyl-[sulfur-carrier protein] <=> Thiocarboxy-[sulfur-carrier protein]. Reaction R07461. No gene is listed for this step.
Step 3: New starting compound: L-Tyrosine <=> Iminoglycine. L-Tyrosine + S-Adenosyl-L-methionine + Reduced acceptor <=> Iminoglycine + 4-Cresol + 5'-Deoxyadenosine + L-Methionine + Acceptor (R10246, EC 4.1.99.19). Catalysed by 2-iminoacetate synthase: Poras_0729, Poras_0996.
Step 4: 1-Deoxy-D-xylulose 5-phosphate + Iminoglycine + Thiocarboxy-[sulfur-carrier protein] <=> 2-[(2R,5Z)-2-Carboxy-4-methylthiazol-5(2H)-ylidene]ethyl phosphate. 1-Deoxy-D-xylulose 5-phosphate + Iminoglycine + Thiocarboxy-[sulfur-carrier protein] <=> 2-[(2R,5Z)-2-Carboxy-4-methylthiazol-5(2H)-ylidene]ethyl phosphate + Sulfur-carrier protein + 2 H2O (R10247, EC 2.8.1.10). Catalysed by thiazole synthase: Poras_0997.
Step 5: 2-[(2R,5Z)-2-Carboxy-4-methylthiazol-5(2H)-ylidene]ethyl phosphate <=> 2-(2-Carboxy-4-methylthiazol-5-yl)ethyl phosphate. Reaction R09977. No gene is listed for this step.
Step 6: New starting compound: Aminoimidazole ribotide <=> 4-Amino-2-methyl-5-(phosphooxymethyl)pyrimidine. Aminoimidazole ribotide + S-Adenosyl-L-methionine <=> 4-Amino-2-methyl-5-(phosphooxymethyl)pyrimidine + 5'-Deoxyadenosine + L-Methionine + Formate + CO (R03472, EC 4.1.99.17). Catalysed by phosphomethylpyrimidine synthase: Poras_0999.
Step 7: 4-Amino-2-methyl-5-(phosphooxymethyl)pyrimidine <=> 4-Amino-5-hydroxymethyl-2-methylpyrimidine diphosphate. ATP + 4-Amino-2-methyl-5-(phosphooxymethyl)pyrimidine <=> ADP + 4-Amino-5-hydroxymethyl-2-methylpyrimidine diphosphate (R04509, EC 2.7.4.7). Catalysed by hydroxymethylpyrimidine kinase / phosphomethylpyrimidine kinase / thiamine-phosphate diphosphorylase: Poras_0998.
Step 8: 4-Amino-5-hydroxymethyl-2-methylpyrimidine diphosphate + 2-(2-Carboxy-4-methylthiazol-5-yl)ethyl phosphate <=> Thiamin monophosphate. 4-Amino-5-hydroxymethyl-2-methylpyrimidine diphosphate + 2-(2-Carboxy-4-methylthiazol-5-yl)ethyl phosphate <=> Thiamin monophosphate + Diphosphate + CO2 (R10712, EC 2.5.1.3). Catalysed by hydroxymethylpyrimidine kinase / phosphomethylpyrimidine kinase / thiamine-phosphate diphosphorylase: Poras_0998.
Step 9: Thiamin monophosphate <=> Thiamin diphosphate. ATP + Thiamin monophosphate <=> ADP + Thiamin diphosphate (R00617, EC 2.7.4.16). Catalysed by thiamine-monophosphate kinase: Poras_1110.

[Reaction sequence 32 (genes listed for only part of it)]
Step 1: UDP-N-acetyl-alpha-D-glucosamine <=> UDP-3-O-(3-hydroxytetradecanoyl)-N-acetylglucosamine. (3R)-3-Hydroxytetradecanoyl-[acyl-carrier protein] + UDP-N-acetyl-alpha-D-glucosamine <=> Acyl-carrier protein + UDP-3-O-(3-hydroxytetradecanoyl)-N-acetylglucosamine (R04567, EC 2.3.1.129). Catalysed by UDP-N-acetylglucosamine acyltransferase: Poras_0395.
Step 2: UDP-3-O-(3-hydroxytetradecanoyl)-N-acetylglucosamine <=> UDP-3-O-(3-hydroxytetradecanoyl)-D-glucosamine. UDP-3-O-(3-hydroxytetradecanoyl)-N-acetylglucosamine + H2O <=> UDP-3-O-(3-hydroxytetradecanoyl)-D-glucosamine + Acetate (R04587, EC 3.5.1.108). Catalysed by UDP-3-O-[3-hydroxymyristoyl] N-acetylglucosamine deacetylase / 3-hydroxyacyl-[acyl-carrier-protein] dehydratase: Poras_0394.
Step 3: UDP-3-O-(3-hydroxytetradecanoyl)-D-glucosamine <=> UDP-2,3-bis(3-hydroxytetradecanoyl)glucosamine. UDP-3-O-(3-hydroxytetradecanoyl)-D-glucosamine + (3R)-3-Hydroxytetradecanoyl-[acyl-carrier protein] <=> UDP-2,3-bis(3-hydroxytetradecanoyl)glucosamine + Acyl-carrier protein (R04550, EC 2.3.1.191). Catalysed by UDP-3-O-[3-hydroxymyristoyl] glucosamine N-acyltransferase: Poras_0393.
Step 4: UDP-2,3-bis(3-hydroxytetradecanoyl)glucosamine <=> Lipid X. UDP-2,3-bis(3-hydroxytetradecanoyl)glucosamine + H2O <=> UMP + Lipid X (R04549, EC 3.6.1.54). Catalysed by UDP-2,3-diacylglucosamine hydrolase: Poras_0409.
Step 5: UDP-2,3-bis(3-hydroxytetradecanoyl)glucosamine + Lipid X <=> Lipid A disaccharide. UDP-2,3-bis(3-hydroxytetradecanoyl)glucosamine + Lipid X <=> UDP + Lipid A disaccharide (R04606, EC 2.4.1.182). Catalysed by lipid-A-disaccharide synthase: Poras_0220.
Step 6: Lipid A disaccharide <=> 2,3,2'3'-Tetrakis(3-hydroxytetradecanoyl)-D-glucosaminyl-1,6-beta-D-glucosamine 1,4'-bisphosphate. ATP + Lipid A disaccharide <=> ADP + 2,3,2'3'-Tetrakis(3-hydroxytetradecanoyl)-D-glucosaminyl-1,6-beta-D-glucosamine 1,4'-bisphosphate (R04657, EC 2.7.1.130). Catalysed by tetraacyldisaccharide 4'-kinase: Poras_1111.
Step 7: 2,3,2'3'-Tetrakis(3-hydroxytetradecanoyl)-D-glucosaminyl-1,6-beta-D-glucosamine 1,4'-bisphosphate <=> 3-Deoxy-D-manno-octulosonyl-lipid IV(A). Reaction R04658. No gene is listed for this step.
Step 8: 3-Deoxy-D-manno-octulosonyl-lipid IV(A) <=> KDO2-lipid IVA. Reaction R05074. No gene is listed for this step.
Step 9: KDO2-lipid IVA <=> Lauroyl-KDO2-lipid IV(A). Reaction R05146. No gene is listed for this step.
Step 10: Lauroyl-KDO2-lipid IV(A) <=> KDO2-lipid A. Reaction R05075. No gene is listed for this step.

[Reaction sequence 33 (genes listed for only part of it)]
Step 1: Malonyl-[acyl-carrier protein] <=> Malonyl-[acp] methyl ester. S-Adenosyl-L-methionine + Malonyl-[acyl-carrier protein] <=> S-Adenosyl-L-homocysteine + Malonyl-[acp] methyl ester (R09543, EC 2.1.1.197). Catalysed by malonyl-CoA O-methyltransferase: Poras_0759.
Step 2: Malonyl-[acp] methyl ester <=> 3-Ketoglutaryl-[acp] methyl ester. Malonyl-[acp] methyl ester + Malonyl-[acyl-carrier protein] <=> 3-Ketoglutaryl-[acp] methyl ester + CO2 + Acyl-carrier protein (R10115, EC 2.3.1.179). Catalysed by 3-oxoacyl-[acyl-carrier-protein] synthase II: Poras_0302.
Step 3: 3-Ketoglutaryl-[acp] methyl ester <=> 3-Hydroxyglutaryl-[acp] methyl ester. 3-Ketoglutaryl-[acp] methyl ester + NADPH + H+ <=> 3-Hydroxyglutaryl-[acp] methyl ester + NADP+ (R10116, EC 1.1.1.100). Catalysed by 3-oxoacyl-[acyl-carrier protein] reductase: Poras_1696.
Step 4: 3-Hydroxyglutaryl-[acp] methyl ester <=> Enoylglutaryl-[acp] methyl ester. Reaction R10117. No gene is listed for this step.
Step 5: Enoylglutaryl-[acp] methyl ester <=> Glutaryl-[acp] methyl ester. Reaction R10118. No gene is listed for this step.
Step 6: Glutaryl-[acp] methyl ester <=> 3-Ketopimeloyl-[acp] methyl ester. Glutaryl-[acp] methyl ester + Malonyl-[acyl-carrier protein] <=> 3-Ketopimeloyl-[acp] methyl ester + CO2 + Acyl-carrier protein (R10119, EC 2.3.1.179). Catalysed by 3-oxoacyl-[acyl-carrier-protein] synthase II: Poras_0302.
Step 7: 3-Ketopimeloyl-[acp] methyl ester <=> 3-Hydroxypimeloyl-[acp] methyl ester. 3-Ketopimeloyl-[acp] methyl ester + NADPH + H+ <=> 3-Hydroxypimeloyl-[acp] methyl ester + NADP+ (R10120, EC 1.1.1.100). Catalysed by 3-oxoacyl-[acyl-carrier protein] reductase: Poras_1696.
Step 8: 3-Hydroxypimeloyl-[acp] methyl ester <=> Enoylpimeloyl-[acp] methyl ester. Reaction R10121. No gene is listed for this step.
Step 9: Enoylpimeloyl-[acp] methyl ester <=> Pimeloyl-[acyl-carrier protein] methyl ester. Reaction R10122. No gene is listed for this step.
Step 10: Pimeloyl-[acyl-carrier protein] methyl ester <=> Pimeloyl-[acyl-carrier protein]. Pimeloyl-[acyl-carrier protein] methyl ester + H2O <=> Pimeloyl-[acyl-carrier protein] + Methanol (R09725, EC 3.1.1.85). Catalysed by pimeloyl-[acyl-carrier protein] methyl ester esterase: Poras_0760.

[Reaction sequence 34 (genes listed for only part of it)]
Step 1: Phosphoenolpyruvate + D-Erythrose 4-phosphate <=> 2-Dehydro-3-deoxy-D-arabino-heptonate 7-phosphate. Reaction R01826. No gene is listed for this step.
Step 2: 2-Dehydro-3-deoxy-D-arabino-heptonate 7-phosphate <=> 3-Dehydroquinate. 2-Dehydro-3-deoxy-D-arabino-heptonate 7-phosphate <=> 3-Dehydroquinate + Orthophosphate (R03083, EC 4.2.3.4). Catalysed by 3-dehydroquinate synthase: Poras_0095.
Step 3: 3-Dehydroquinate <=> 3-Dehydroshikimate. 3-Dehydroquinate <=> 3-Dehydroshikimate + H2O (R03084, EC 4.2.1.10). Catalysed by 3-dehydroquinate dehydratase II: Poras_0042.
Step 4: 3-Dehydroshikimate <=> Shikimate. Reaction R02413. No gene is listed for this step.
Step 5: Shikimate <=> Shikimate 3-phosphate. ATP + Shikimate <=> ADP + Shikimate 3-phosphate (R02412, EC 2.7.1.71). Catalysed by shikimate kinase: Poras_0274.
Step 6: Shikimate 3-phosphate <=> 5-O-(1-Carboxyvinyl)-3-phosphoshikimate. Phosphoenolpyruvate + Shikimate 3-phosphate <=> Orthophosphate + 5-O-(1-Carboxyvinyl)-3-phosphoshikimate (R03460, EC 2.5.1.19). Catalysed by 3-phosphoshikimate 1-carboxyvinyltransferase: Poras_1422.
Step 7: 5-O-(1-Carboxyvinyl)-3-phosphoshikimate <=> Chorismate. 5-O-(1-Carboxyvinyl)-3-phosphoshikimate <=> Chorismate + Orthophosphate (R01714, EC 4.2.3.5). Catalysed by chorismate synthase: Poras_0215.

[Reaction sequence 35 (genes listed for only part of it)]
Step 1: IMP <=> Xanthosine 5'-phosphate. IMP + NAD+ + H2O <=> Xanthosine 5'-phosphate + NADH + H+ (R01130, EC 1.1.1.205). Catalysed by IMP dehydrogenase: Poras_0851.
Step 2: Xanthosine 5'-phosphate <=> GMP. ATP + Xanthosine 5'-phosphate + Ammonia <=> AMP + Diphosphate + GMP (R01230, EC 6.3.5.2). Catalysed by GMP synthase (glutamine-hydrolysing): Poras_0977. Alternatively: ATP + Xanthosine 5'-phosphate + L-Glutamine + H2O <=> AMP + Diphosphate + GMP + L-Glutamate (R01231, EC 6.3.5.2). Catalysed by GMP synthase (glutamine-hydrolysing): Poras_0977.
Step 3: GMP <=> GDP. ATP + GMP <=> ADP + GDP (R00332, EC 2.7.4.8). Catalysed by guanylate kinase: Poras_1277.
Step 4: GDP <=> GTP. Reaction R00330. No gene is listed for this step.

[Reaction sequence 36 (genes listed for only part of it)]
Step 1: L-Aspartate <=> Iminoaspartate. L-Aspartate + Oxygen <=> Iminoaspartate + Hydrogen peroxide (R00481, EC 1.4.3.16). Catalysed by L-aspartate oxidase: Poras_0264.
Step 2: Iminoaspartate <=> Quinolinate. Reaction R04292. No gene is listed for this step.

The pathway described above: Metabolic pathways - Porphyromonas asaccharolytica
KEGG pathway pah01100
